Path2Models BMID000000140860: genome-scale metabolic model of Myxococcus xanthus (strain DK 1622)
Generated automatically from KEGG and MetaCyc with the SuBliMinaL Toolbox for the Path2Models project (PMID 24180668). The file also holds 2009 placeholder transport steps without genes, one for each metabolite, which are not listed.

The model has 2025 reactions, 3957 metabolites and 1836 genes. Metabolites by compartment: intracellular 1962, extracellular 1962, biomass 33.
The model assigns no subsystems; reactions are grouped by the KEGG pathway of their KEGG reaction, so a group may be only a fragment of its pathway. Arrows are two-way because the pipeline did not curate directions.

Subsystems (reactions, genes):
- Reactions with no subsystem: 774, 760
- Purine metabolism: 93, 131
- Pyrimidine metabolism: 79, 73
- Arginine and proline metabolism: 52, 74
- Fatty acid biosynthesis: 45, 32
- Pyruvate metabolism: 41, 75
- Glycolysis / Gluconeogenesis: 40, 80
- Cysteine and methionine metabolism: 37, 49
- Glycine, serine and threonine metabolism: 34, 67
- Amino sugar and nucleotide sugar metabolism: 33, 53
- Valine, leucine and isoleucine degradation: 33, 39
- Fatty acid degradation: 33, 52
- Methane metabolism: 31, 59
- Carbon fixation pathways in prokaryotes: 31, 77
- Glyoxylate and dicarboxylate metabolism: 29, 48
- Folate biosynthesis: 29, 24
- Alanine, aspartate and glutamate metabolism: 28, 47
- Phenylalanine, tyrosine and tryptophan biosynthesis: 28, 43
- Nicotinate and nicotinamide metabolism: 28, 34
- Starch and sucrose metabolism: 27, 35
- Aminoacyl-tRNA biosynthesis: 27, 59
- Citrate cycle (TCA cycle): 26, 41
- One carbon pool by folate: 26, 24
- Pentose phosphate pathway: 25, 43
- Tryptophan metabolism: 25, 43
- Fatty acid elongation: 25, 24
- Butanoate metabolism: 24, 49
- Phenylalanine metabolism: 24, 41
- Glycerophospholipid metabolism: 21, 39
- Histidine metabolism: 21, 31
- Porphyrin and chlorophyll metabolism: 21, 33
- Tyrosine metabolism: 20, 24
- Pantothenate and CoA biosynthesis: 20, 29
- Carbon fixation in photosynthetic organisms: 19, 29
- Glutathione metabolism: 19, 33
- Fructose and mannose metabolism: 18, 47
- Lysine biosynthesis: 18, 36
- Valine, leucine and isoleucine biosynthesis: 18, 11
- Ubiquinone and other terpenoid-quinone biosynthesis: 17, 22
- Biotin metabolism: 17, 35
- Propanoate metabolism: 16, 26
- Lysine degradation: 16, 54
- Aminobenzoate degradation: 16, 20
- Nitrogen metabolism: 16, 22
- Biosynthesis of unsaturated fatty acids: 15, 36
- Peptidoglycan biosynthesis: 15, 24
- Vitamin B6 metabolism: 15, 10
- Carotenoid biosynthesis: 15, 7
- Terpenoid backbone biosynthesis: 14, 24
- Selenocompound metabolism: 14, 15
- alpha-Linolenic acid metabolism: 14, 17
- Glycerolipid metabolism: 13, 25
- Geraniol degradation: 13, 17
- Sulfur metabolism: 12, 23
- Lipopolysaccharide biosynthesis: 12, 18
- Riboflavin metabolism: 12, 15
- Galactose metabolism: 11, 16
- Thiamine metabolism: 11, 16
- Cyanoamino acid metabolism: 10, 14
- Inositol phosphate metabolism: 9, 9
- beta-Alanine metabolism: 9, 17
- Benzoate degradation: 8, 31
- Styrene degradation: 8, 13
- Streptomycin biosynthesis: 8, 16
- Chlorocyclohexane and chlorobenzene degradation: 7, 4
- Chloroalkane and chloroalkene degradation: 7, 6
- Taurine and hypotaurine metabolism: 6, 9
- D-Glutamine and D-glutamate metabolism: 6, 19
- Dioxin degradation: 6, 11
- Xylene degradation: 6, 11
- Steroid degradation: 6, 0
- Pentose and glucuronate interconversions: 5, 10
- Toluene degradation: 5, 8
- Polycyclic aromatic hydrocarbon degradation: 5, 3
- Limonene and pinene degradation: 5, 8
- Ascorbate and aldarate metabolism: 4, 6
- Synthesis and degradation of ketone bodies: 4, 8
- Bisphenol degradation: 4, 1
- Polyketide sugar unit biosynthesis: 4, 8
- Lipoic acid metabolism: 4, 2
- Primary bile acid biosynthesis: 4, 3
- Biosynthesis of siderophore group nonribosomal peptides: 3, 9
- Glucosinolate biosynthesis: 3, 3
- C5-Branched dibasic acid metabolism: 3, 5
- Penicillin and cephalosporin biosynthesis: 3, 5
- Isoquinoline alkaloid biosynthesis: 3, 5
- Caprolactam degradation: 3, 10
- Arachidonic acid metabolism: 3, 4
- Sphingolipid metabolism: 3, 4
- Naphthalene degradation: 3, 3
- Sesquiterpenoid and triterpenoid biosynthesis: 3, 1
- Retinol metabolism: 3, 5
- Atrazine degradation: 3, 2
- Novobiocin biosynthesis: 2, 6
- Tropane, piperidine and pyridine alkaloid biosynthesis: 2, 5
- Fluorobenzoate degradation: 2, 1
- D-Alanine metabolism: 2, 9
- Butirosin and neomycin biosynthesis: 2, 4
- Ethylbenzene degradation: 2, 3
- Phenylpropanoid biosynthesis: 2, 2
- Isoflavonoid biosynthesis: 2, 1
- Linoleic acid metabolism: 2, 17
- Benzoxazinoid biosynthesis: 1, 3
- Biosynthesis of vancomycin group antibiotics: 1, 2
- Tetracycline biosynthesis: 1, 5
- Aflatoxin biosynthesis: 1, 5
- Ether lipid metabolism: 1, 1
- Zeatin biosynthesis: 1, 1
- N-Glycan biosynthesis: 1, 1
- Stilbenoid, diarylheptanoid and gingerol biosynthesis: 1, 1
- Biosynthesis of ansamycins: 1, 1
- Phosphonate and phosphinate metabolism: 1, 1
- Drug metabolism - other enzymes: 1, 1

Biomass reaction BIOMASS_REACTION: glycine + L-tyrosine zwitterion + L-aspartate(1-) + L-lysinium(1+) + L-threonine zwitterion + L-isoleucine zwitterion + L-leucine zwitterion + L-valine zwitterion + L-argininium(1+) + L-asparagine zwitterion + glutamate(1-) + L-glutamine zwitterion + L-proline + L-histidine zwitterion + L-alanine zwitterion + L-serine + L-cysteine zwitterion + L-methionine zwitterion + L-phenylalanine + L-tryptophan zwitterion + AMP + GMP(3-) + CMP + UMP(2-) + dAMP + dGMP(2-) + dCMP(2-) + dTMP + glycogen + ATP => ADP + phosphate + biomass